One subsystem of Model Exported from COBRA Toolbox (ashi198/FBA_analysis), a genome-scale metabolic model of an organism or community that the file does not name: 24 reactions and 28 genes.

- chorismate + L-glutamine -> 4-amino-4-deoxychorismate + L-glutamate in the cytoplasm. 4-amino-4-deoxychorismate synthase (EC 2.6.1.85), encoded by 1A01.fsa_assembly.RAST.CDS.2381 or 1A01.fsa_assembly.RAST.CDS.4118 or 1A01.fsa_assembly.RAST.CDS.306.
- 4-amino-4-deoxychorismate -> 4-Aminobenzoate + H+ + Pyruvate in the cytoplasm. 4-aminobenzoate synthase (EC 4.1.3.38), encoded by 1A01.fsa_assembly.RAST.CDS.1797.
- 2-Amino-4-hydroxy-6-hydroxymethyl-7,8-dihydropteridine + 4-Aminobenzoate -> Dihydropteroate + H2O in the cytoplasm. dihydropteroate synthase, encoded by 1A01.fsa_assembly.RAST.CDS.1379 or 1A01.fsa_assembly.RAST.CDS.1337 or 1A01.fsa_assembly.RAST.CDS.362 or 1A01.fsa_assembly.RAST.CDS.4954.
- ATP + Dihydropteroate + L-glutamate -> ADP + 7,8-Dihydrofolate + H+ + phosphate in the cytoplasm. dihydrofolate synthase (EC 6.3.2.12, 6.3.2.17), encoded by 1A01.fsa_assembly.RAST.CDS.1689 and 1A01.fsa_assembly.RAST.CDS.1689.
- 7,8-Dihydrofolate + NADP+ <-> Folate + NADPH in the cytoplasm. dihydrofolate reductase, encoded by 1A01.fsa_assembly.RAST.CDS.359 or 1A01.fsa_assembly.RAST.CDS.4111 or 1A01.fsa_assembly.RAST.CDS.4992.
- 7,8-Dihydrofolate + H+ + NADPH <-> NADP+ + 5,6,7,8-Tetrahydrofolate in the cytoplasm. Dihydrofolate Reductase (EC 1.5.1.3), encoded by 1A01.fsa_assembly.RAST.CDS.359 or 1A01.fsa_assembly.RAST.CDS.4111 or 1A01.fsa_assembly.RAST.CDS.4992.
- ATP + L-glutamate + 5,6,7,8-Tetrahydrofolate -> ADP + H+ + phosphate + Tetrahydrofolyl-[Glu](2) in the cytoplasm. TetrahydrofolateL-glutamate gamma-ligase (ADP-forming) (EC 6.3.2.17), encoded by 1A01.fsa_assembly.RAST.CDS.1689.
- ATP + Formate + 5,6,7,8-Tetrahydrofolate -> 10-Formyltetrahydrofolate + ADP + phosphate in the cytoplasm. Formate-Tetrahydrofolate Ligase, encoded by 1A01.fsa_assembly.RAST.CDS.1205.
- 10-Formyltetrahydrofolate + ATP + 4 L-glutamate -> 10-formyltetrahydrofolate-[Glu](5) + ADP + 3 H2O + H+ + phosphate in the cytoplasm. Folylpolyglutamate Synthetase (10Fthf), encoded by 1A01.fsa_assembly.RAST.CDS.1689 and 1A01.fsa_assembly.RAST.CDS.1689.
- 10-Formyltetrahydrofolate + H2O -> Formate + H+ + 5,6,7,8-Tetrahydrofolate in the cytoplasm. formyltetrahydrofolate deformylase (EC 3.5.1.10), encoded by 1A01.fsa_assembly.RAST.CDS.1658.
- N2-Formyl-N1-(5-phospho-D-ribosyl)glycinamide + 2 H+ + 5,6,7,8-Tetrahydrofolate <-> N1-(5-Phospho-D-ribosyl)glycinamide + H2O + 5,10-Methenyltetrahydrofolate in the cytoplasm. rxn03005, encoded by 1A01.fsa_assembly.RAST.CDS.1568.
- 5-formyltetrahydrofolate(2-) + H+ <-> H2O + 5,10-Methenyltetrahydrofolate in the cytoplasm. aminomethyltransferase, encoded by 1A01.fsa_assembly.RAST.CDS.1516 or 1A01.fsa_assembly.RAST.CDS.1196.
- H2O + 5,10-Methenyltetrahydrofolate <-> 10-Formyltetrahydrofolate + H+ in the cytoplasm. Methenyltetrahydrofolate Cyclohydrolase (EC 1.5.1.15, 3.5.4.9), encoded by 1A01.fsa_assembly.RAST.CDS.1675.
- 5,10-Methylenetetrahydrofolate + NADP+ <-> 5,10-Methenyltetrahydrofolate + NADPH in the cytoplasm. Methylenetetrahydrofolate Dehydrogenase (NADP) (EC 1.5.1.5), encoded by 1A01.fsa_assembly.RAST.CDS.1675.
- 2-Amino-4-hydroxy-6-hydroxymethyl-7,8-dihydropteridine diphosphate + 4-Aminobenzoate -> Dihydropteroate + Diphosphate in the cytoplasm. dihydropteroate synthase (EC 2.5.1.15), encoded by 1A01.fsa_assembly.RAST.CDS.1379 or 1A01.fsa_assembly.RAST.CDS.4954 or 1A01.fsa_assembly.RAST.CDS.1337 or 1A01.fsa_assembly.RAST.CDS.362.
- 7,8-dihydroneopterin 3-triphosphate(4-) + 3 H2O -> Dihydroneopterin + 2 H+ + 3 phosphate in the cytoplasm. alkaline phosphatase (Dihydroneopterin) (EC 3.1.3.1), encoded by 1A01.fsa_assembly.RAST.CDS.4282 or 1A01.fsa_assembly.RAST.CDS.1704 or 1A01.fsa_assembly.RAST.CDS.1147.
- Dihydroneopterin -> 2-Amino-4-hydroxy-6-hydroxymethyl-7,8-dihydropteridine + glycolaldehyde in the cytoplasm. dihydroneopterin aldolase, encoded by 1A01.fsa_assembly.RAST.CDS.4955.
- 2-Amino-4-hydroxy-6-hydroxymethyl-7,8-dihydropteridine + ATP -> 2-Amino-4-hydroxy-6-hydroxymethyl-7,8-dihydropteridine diphosphate + AMP + H+ in the cytoplasm. 2-amino-4-hydroxy-6-hydroxymethyldihydropteridine diphosphokinase, encoded by 1A01.fsa_assembly.RAST.CDS.362 or 1A01.fsa_assembly.RAST.CDS.1337 or 1A01.fsa_assembly.RAST.CDS.4954.
- 5-formyltetrahydrofolate(2-) + ATP -> ADP + 5,10-Methenyltetrahydrofolate + phosphate in the cytoplasm. 5-Formethyltetrahydrofolate Cyclo-Ligase (EC 6.3.3.2), encoded by 1A01.fsa_assembly.RAST.CDS.1251.
- 5-Methyltetrahydrofolate + NADP+ <-> 2 H+ + 5,10-Methylenetetrahydrofolate + NADPH in the cytoplasm. methylenetetrahydrofolate reductase NADPH2, encoded by 1A01.fsa_assembly.RAST.CDS.2353.
- GTP + H2O -> Formamidopyrimidine nucleoside triphosphate in the cytoplasm. GTP 7, 8-8, 9-Dihydrolase (EC 3.5.4.16), encoded by 1A01.fsa_assembly.RAST.CDS.360 or 1A01.fsa_assembly.RAST.CDS.4116 or 1A01.fsa_assembly.RAST.CDS.2715.
- Formamidopyrimidine nucleoside triphosphate + H2O -> 2,5-Diaminopyrimidine nucleoside triphosphate + Formate + H+ in the cytoplasm. Formamidopyrimidine Nucleoside Triphosphate 7, 8-8, 9-Dihydrolase (EC 3.5.4.16), encoded by 1A01.fsa_assembly.RAST.CDS.4116 or 1A01.fsa_assembly.RAST.CDS.2715 or 1A01.fsa_assembly.RAST.CDS.360.
- 2,5-Diaminopyrimidine nucleoside triphosphate -> 2,5-Diamino-6-(5-triphosphoryl-3,4-trihydroxy-2-oxopentyl)- amino-4-oxopyrimidine in the cytoplasm. GTP 7, 8-8, 9-Dihydrolase (EC 3.5.4.16), encoded by 1A01.fsa_assembly.RAST.CDS.4116 or 1A01.fsa_assembly.RAST.CDS.2715 or 1A01.fsa_assembly.RAST.CDS.360.
- 7,8-dihydroneopterin 3-triphosphate(4-) + H2O -> 2,5-Diamino-6-(5-triphosphoryl-3,4-trihydroxy-2-oxopentyl)- amino-4-oxopyrimidine in the cytoplasm. 2-Amino-4-Hydroxy-6- (Erythro-1, 2, 3-Trihydroxypropyl) Dihydropteridine Triphosphate 7, 8-8, 9-Dihydrolase (EC 3.5.4.16), encoded by 1A01.fsa_assembly.RAST.CDS.2715 or 1A01.fsa_assembly.RAST.CDS.4116 or 1A01.fsa_assembly.RAST.CDS.360 or 1A01.fsa_assembly.RAST.CDS.1638.

Genes: 1A01.fsa_assembly.RAST.CDS.1797, 1A01.fsa_assembly.RAST.CDS.2381, 1A01.fsa_assembly.RAST.CDS.4118, 1A01.fsa_assembly.RAST.CDS.306, 1A01.fsa_assembly.RAST.CDS.4282, 1A01.fsa_assembly.RAST.CDS.1704, 1A01.fsa_assembly.RAST.CDS.1147, 1A01.fsa_assembly.RAST.CDS.359, 1A01.fsa_assembly.RAST.CDS.4111, 1A01.fsa_assembly.RAST.CDS.4992, 1A01.fsa_assembly.RAST.CDS.1689, 1A01.fsa_assembly.RAST.CDS.4955, 1A01.fsa_assembly.RAST.CDS.1379, 1A01.fsa_assembly.RAST.CDS.1337, 1A01.fsa_assembly.RAST.CDS.362, 1A01.fsa_assembly.RAST.CDS.4954, 1A01.fsa_assembly.RAST.CDS.1516, 1A01.fsa_assembly.RAST.CDS.1196, 1A01.fsa_assembly.RAST.CDS.1251, 1A01.fsa_assembly.RAST.CDS.1658, 1A01.fsa_assembly.RAST.CDS.1205, 1A01.fsa_assembly.RAST.CDS.2353, 1A01.fsa_assembly.RAST.CDS.1675, 1A01.fsa_assembly.RAST.CDS.1568, 1A01.fsa_assembly.RAST.CDS.360, 1A01.fsa_assembly.RAST.CDS.4116, 1A01.fsa_assembly.RAST.CDS.2715, 1A01.fsa_assembly.RAST.CDS.1638

Subsystem: Folate metabolism